One subsystem of TBhypo3463Balanced (celawson87/reverseEcology), a genome-scale metabolic model of an organism or community that the file does not name: 4 reactions and 5 genes.

- 2 H+ [cytoplasm] + Menaquinol 8 [cytoplasm] + 0.5 O2 [cytoplasm] -> H2O [cytoplasm] + Menaquinone 8 [cytoplasm] + 2 H+ [extracellular]. cytochrome oxidase bd (menaquinol-8: 2 protons), encoded by kb|g.234903.CDS.72 or kb|g.234903.CDS.73 or kb|g.234903.CDS.890.
- Ubiquinone-8 + FADH2 -> Ubiquinol-8 + FAD in the cytoplasm. succinate dehyrdogenase, encoded by kb|g.234903.CDS.381 and kb|g.234903.CDS.382.
- 2.5 H+ [cytoplasm] + 0.5 O2 [cytoplasm] + Ubiquinol-8 [cytoplasm] -> H2O [cytoplasm] + 2.5 H+ [extracellular] + Ubiquinone-8 [cytoplasm]. cytochrome oxidase bo3 (ubiquinol-8: 2.5 protons), encoded by unknown genes and kb|g.234903.CDS.890 and unknown genes or (kb|g.234903.CDS.72 and kb|g.234903.CDS.73).
- Succinate + FAD -> Fumarate + FADH2 in the cytoplasm. Succinate:(acceptor) oxidoreductase (EC 1.3.99.1), encoded by kb|g.234903.CDS.381 and unknown gene and kb|g.234903.CDS.382.

Genes: kb|g.234903.CDS.72, kb|g.234903.CDS.73, kb|g.234903.CDS.890, kb|g.234903.CDS.381, kb|g.234903.CDS.382

Subsystem: Succinate dehydrogenase